One subsystem of Gut microbiome atlas model msp_0414, a genome-scale metabolic model of Duodenibacillus massiliensis (metagenomic species pangenome msp_0414): 7 reactions.
The model file names no subsystems; reactions are grouped by the subsystem or pathway that their identifiers have in BiGG, VMH, KEGG or MetaCyc, so a group may be only a fragment of its pathway.

reaction | equation | compartment | EC | gene rule | PMID
ATP:pyridoxal 5'-phosphotransferase | ATP + Pyridoxal -> ADP + Pyridoxal phosphate | cytosol | 2.7.1.35 | - | -
Pyridoxine:NADP+ 4-oxidoreductase | NADPH + H+ + Pyridoxal -> NADP + Pyridoxol | cytosol | 1.1.1.65 | - | -
O-Phospho-4-hydroxy-L-threonine:2-oxoglutarate aminotransferase | 2-Oxoglutarate + 4-(Phosphonooxy)-threonine <-> L-Glutamate + 2-Oxo-3-hydroxy-4-phosphobutanoate | cytosol | 2.6.1.52 | - | -
O-Phospho-4-hydroxy-L-threonine phospho-lyase (adding water) | H2O + 4-(Phosphonooxy)-threonine -> Phosphate + H+ + 4-Hydroxy-L-threonine | cytosol | 4.2.3.1 | - | -
NAD-dependent threonine 4-phosphate dehydrogenase | NAD + 4-(Phosphonooxy)-threonine <-> NADH + H+ + 2-Amino-3-oxo-4-phosphonooxybutyrate | cytosol | 1.1.1.262 | - | -
rxn05116 | H+ + 2-Amino-3-oxo-4-phosphonooxybutyrate -> CO2 + 3-Amino-2-oxopropyl phosphate | cytosol | - | - | -
pyridoxine 5'-phosphate synthase | 1-deoxy-D-xylulose5-phosphate + 3-Amino-2-oxopropyl phosphate -> 2 H2O + Phosphate + 2 H+ + Pyridoxine phosphate | cytosol | 2.6.99.2 | - | -

Subsystem: Vitamin B6 metabolism